Reactions with no subsystem in Lactiplantibacillus pentosus DSM 20314 (part 2 of 2)
Subsystem of Lactobacillus pentosus DSM 20314 (Tjmoutinho/Lactobacillus), a genome-scale metabolic model of Lactiplantibacillus pentosus DSM 20314. It holds 290 reactions and 255 genes.

reaction | equation | compartment | EC | gene rule | PMID
14-methyl-3-oxo-hexa-decanoyl-ACP:NADP+ oxidoreductase | NADPH + H+ + 14-methyl-3-oxo-hexa-decanoyl-ACP -> NADP + 14-methyl-3-hydroxy-hexa-decanoyl-ACP | cytosol | 1.1.1.0 | - | -
14-methyl-3-hydroxy-hexa-decanoyl-ACP hydro-lyase | 14-methyl-3-hydroxy-hexa-decanoyl-ACP -> H2O + 14-methyl-trans-hexa-dec-2-enoyl-ACP | cytosol | 4.2.1.0 | - | -
14-methyl-trans-hexa-dec-2-enoyl-ACP:NAD+ oxidoreductase (A-specific) | NADH + H+ + 14-methyl-trans-hexa-dec-2-enoyl-ACP -> NAD + 14-methyl-hexa-decanoyl-ACP | cytosol | 1.3.1.0 | 1423791_._3_._peg_._1396 | -
DNA replication | -> DNA replication | cytosol | - | (1423791_._3_._peg_._1857 or 1423791_._3_._peg_._923) and (1423791_._3_._peg_._2321 or 1423791_._3_._peg_._2322) and (1423791_._3_._peg_._810 or 1423791_._3_._peg_._811) and 1423791_._3_._peg_._1599 and 1423791_._3_._peg_._2214 and 1423791_._3_._peg_._2339 and 1423791_._3_._peg_._598 and 1423791_._3_._peg_._604 and 1423791_._3_._peg_._70 and 1423791_._3_._peg_._801 and 1423791_._3_._peg_._802 and 1423791_._3_._peg_._831 and 1423791_._3_._peg_._842 and 1423791_._3_._peg_._843 and 1423791_._3_._peg_._851 and 1423791_._3_._peg_._925 and 1423791_._3_._peg_._927 and 1423791_._3_._peg_._931 and 1423791_._3_._peg_._932 | -
ATP:guanidinoethyyl-methyl-phosphate phosphotransferase | ATP + Guanidinoethyl methyl phosphate <-> ADP + H+ + N'-Phosphoguanidinoethyl methyl phosphate | cytosol | 2.7.3.7 | 1423791_._3_._peg_._2847 | -
ATP:D-ribose-5-phosphate 1-phosphotransferase | ATP + H+ + ribose-5-phosphate <-> ADP + Ribose 1,5-bisphosphate | cytosol | 2.7.1.18 | 1423791_._3_._peg_._444 | -
isopentadecanoyl-lipoteichoic acid synthesis (n=24), linked, glucose substituted | 24 UDP-glucose + Isopentadecanoyllipoteichoic acid (n=24), linked, unsubstituted <-> 24 UDP + Isopentadecanoyllipoteichoic acid (n=24), linked, glucose substituted | cytosol | 2.4.1.52 | 1423791_._3_._peg_._1715 or 1423791_._3_._peg_._1716 or 1423791_._3_._peg_._1717 | -
isohexadecanoyl-phosphatidate cytidylyltransferase | CTP + 1,2-diisohexadecanoyl-sn-glycerol 3-phosphate <-> PPi + H+ + CDP-1,2-diisohexadecanoylglycerol | cytosol | 2.7.7.41 | 1423791_._3_._peg_._1528 | -
rxn03463 | CMP-N-acetylneuraminate + GT1a <-> CMP + H+ + GQ1 | cytosol | 2.4.99.8 | 1423791_._3_._peg_._2308 | -
Acylneuraminyl hydrolase | Neu5Ac + GT1b <-> H2O + GQ1 | cytosol | 3.2.1.18 | 1423791_._3_._peg_._3307 | -
Lactose galactohydrolase | H2O + LACT <-> D-Glucose + Galactose | cytosol | 3.2.1.108, 3.2.1.23 | 1423791_._3_._peg_._1108 or (1423791_._3_._peg_._1099 or 1423791_._3_._peg_._1122) or 1423791_._3_._peg_._1107 or (1423791_._3_._peg_._1099 or 1423791_._3_._peg_._1122) | -
Maltodextrin glucosidase (maltopentaose) | H2O + Maltopentaose <-> D-Glucose + Maltotetraose | cytosol | - | 1423791_._3_._peg_._1190 or 1423791_._3_._peg_._3188 or 1423791_._3_._peg_._3204 or 1423791_._3_._peg_._3207 | -
Maltodextrin glucosidase (maltohexaose) | H2O + Maltohexaose <-> D-Glucose + Maltopentaose | cytosol | - | 1423791_._3_._peg_._1190 or 1423791_._3_._peg_._3188 or 1423791_._3_._peg_._3204 or 1423791_._3_._peg_._3207 | -
Maltodextrin glucosidase (maltotetraose) | H2O + Maltotetraose <-> D-Glucose + Amylotriose | cytosol | - | 1423791_._3_._peg_._1190 or 1423791_._3_._peg_._3188 or 1423791_._3_._peg_._3204 or 1423791_._3_._peg_._3207 | -
D-glucose aldose-ketose-isomerase | D-Glucose <-> D-Fructose | cytosol | 5.3.1.5 | 1423791_._3_._peg_._956 or 1423791_._3_._peg_._3507 | -
ATP:D-fructose 6-phosphotransferase | ATP + D-Fructose <-> ADP + H+ + D-fructose-6-phosphate | cytosol | 2.7.1.1, 2.7.1.4 | 1423791_._3_._peg_._1176 or 1423791_._3_._peg_._3200 or 1423791_._3_._peg_._3353 | -
ITP:D-fructose-6-phosphate 1-phosphotransferase | ITP + D-fructose-6-phosphate <-> H+ + IDP + D-fructose-1,6-bisphosphate | cytosol | 2.7.1.11 | 1423791_._3_._peg_._194 or 1423791_._3_._peg_._2072 | -
UTP:D-fructose-6-phosphate 1-phosphotransferase | UTP + D-fructose-6-phosphate <-> UDP + H+ + D-fructose-1,6-bisphosphate | cytosol | 2.7.1.11 | 1423791_._3_._peg_._194 or 1423791_._3_._peg_._2072 | -
ADP:D-fructose-6-phosphate 1-phosphotransferase | ADP + D-fructose-6-phosphate <-> AMP + 2 H+ + D-fructose-1,6-bisphosphate | cytosol | 2.7.1.146 | 1423791_._3_._peg_._2938 or 1423791_._3_._peg_._316 or 1423791_._3_._peg_._959 | -
CTP:D-fructose-6-phosphate 1-phosphotransferase | CTP + D-fructose-6-phosphate <-> H+ + CDP + D-fructose-1,6-bisphosphate | cytosol | 2.7.1.11 | 1423791_._3_._peg_._194 or 1423791_._3_._peg_._2072 | -
D-Mannitol-1-phosphate:NAD+ 5-oxidoreductase | NAD + D-mannitol-1-phosphate <-> NADH + H+ + D-fructose-6-phosphate | cytosol | 1.1.1.17 | (1423791_._3_._peg_._1186 or 1423791_._3_._peg_._2369) or (1423791_._3_._peg_._1186 or 1423791_._3_._peg_._2369) | -
D-mannose-6-phosphate aldose-ketose-isomerase | D-mannose-6-phosphate <-> D-fructose-6-phosphate | cytosol | 5.3.1.8 | 1423791_._3_._peg_._447 | -
D-glucose-6-phosphate aldose-ketose-isomerase | D-glucose-6-phosphate <-> D-fructose-6-phosphate | cytosol | 5.3.1.9 | 1423791_._3_._peg_._3507 | -
Maltodextrin glucosidase (maltoheptaose) | H2O + Maltoheptaose <-> D-Glucose + Maltohexaose | cytosol | - | 1423791_._3_._peg_._1190 or 1423791_._3_._peg_._3188 or 1423791_._3_._peg_._3204 or 1423791_._3_._peg_._3207 | -
beta-glucosidase (methyl-alpha-D-glucoside) | H2O + alpha-Methyl-D-glucoside <-> D-Glucose + Methanol | cytosol | 3.2.1.21 | 1423791_._3_._peg_._3307 | -
beta-glucosidase | H2O + beta-Methylglucoside <-> D-Glucose + Methanol | cytosol | 3.2.1.21 | 1423791_._3_._peg_._3307 | -
Gal-beta1->3GalNAc-beta1->4Gal-beta1->4Glc-beta1->1'Cer galactohydrolase | H2O + GA1 <-> Galactose + GA2 | cytosol | 3.2.1.23 | 1423791_._3_._peg_._1099 or 1423791_._3_._peg_._1122 | -
rxn06752 | H2O + GM2 <-> Neu5Ac + GA2 | cytosol | 3.2.1.18 | 1423791_._3_._peg_._3307 | -
rxn06394 | Neu5Ac + LacCer <-> H2O + GM3 | cytosol | 3.2.1.18 | 1423791_._3_._peg_._3307 | -
rxn03467 | H2O + GT1b <-> Neu5Ac + GD1b | cytosol | 3.2.1.18 | 1423791_._3_._peg_._3307 | -
rxn06760 | Neu5Ac + GM1 <-> H2O + GD1a | cytosol | 3.2.1.18 | 1423791_._3_._peg_._3307 | -
rxn03185 | CMP-N-acetylneuraminate + GD1a <-> CMP + H+ + GT1b | cytosol | 2.4.99.8 | 1423791_._3_._peg_._2308 | -
rxn06759 | CMP-N-acetylneuraminate + GM1 <-> CMP + H+ + GD1b | cytosol | 2.4.99.8 | 1423791_._3_._peg_._2308 | -
ATP:nucleoside-phosphate phosphotransferase | ATP + Nucleoside phosphate <-> ADP + NDP | cytosol | 2.7.4.4 | 1423791_._3_._peg_._2318 | -
myristoyl-lipoteichoic acid synthesis (n=24), unlinked, D-alanine substituted | 24 ATP + 24 D-Alanine + Myristoyllipoteichoic acid (n=24), linked, unsubstituted -> 24 PPi + 24 AMP + 50 H+ + Myristoyllipoteichoic acid (n=24), linked, D-alanine substituted | cytosol | - | 1423791_._3_._peg_._1496 | -
CDP-diacylglycerol synthetase (n-C14:1) | CTP + 1,2-ditetradec-7-enoyl-sn-glycerol 3-phosphate <-> PPi + H+ + CDP-1,2-ditetradec-7-enoylglycerol | cytosol | 2.7.7.41 | 1423791_._3_._peg_._1528 | -
NADH dehydrogenase (menaquinone-8 & 0 protons) | NADH + H+ + Menaquinone 8 -> NAD + Menaquinol 8 | cytosol | 1.6.5.3 | 1423791_._3_._peg_._1907 or 1423791_._3_._peg_._489 | -
quinone reductase | NADH + H+ + 2-Demethylmenaquinone 8 -> NAD + 2-Demethylmenaquinol 8 | cytosol | 1.6.5.2, 1.6.5.3 | 1423791_._3_._peg_._1907 or 1423791_._3_._peg_._489 | -
rxn02687 | NAD + (R)-Mandelate <-> NADH + H+ + Benzoylformate | cytosol | 1.1.1.379, 1.2.1.- | 1423791_._3_._peg_._3595 | -
ATP:sedoheptulose 1-phosphotransferase | ATP + Volemulose <-> ADP + Sedoheptulose 1-phosphate | cytosol | 2.7.1.3 | 1423791_._3_._peg_._285 | -
reduced-riboflavin:NAD+ oxidoreductase | NADH + 2 H+ + Riboflavin <-> NAD + Reduced riboflavin | cytosol | 1.5.1.30, 1.5.1.41 | 1423791_._3_._peg_._2305 | -
2-Acetolactate carboxy-lyase | H+ + ALCTT -> CO2 + ACTN | cytosol | 4.1.1.5 | 1423791_._3_._peg_._1506 | -
NAD kinase (dTTP) | NAD + TTP <-> NADP + H+ + dTDP | cytosol | 2.7.1.23 | 1423791_._3_._peg_._1683 | -
methionyl aminopeptidase | H2O + gly-pro-L -> Glycine + L-Proline | cytosol | - | 1423791_._3_._peg_._1823 or 1423791_._3_._peg_._2301 | -
(S)-2-methylbutanoyl-CoA:oxygen 2,3-oxidoreductase | O2 + 2 2-Methylbutyryl-CoA <-> 2 H2O + 2 Tiglyl-CoA | cytosol | 1.3.99.2 | 1423791_._3_._peg_._2447 or 1423791_._3_._peg_._2449 | -
isotetradecanoyl-phosphatidate cytidylyltransferase | CTP + 1,2-diisotetradecanoyl-sn-glycerol 3-phosphate <-> PPi + H+ + CDP-1,2-diisotetradecanoylglycerol | cytosol | 2.7.7.41 | 1423791_._3_._peg_._1528 | -
lactate oxidation | L-Lactate + Ubiquinone-8 -> Pyruvate + Ubiquinol-8 | cytosol | 1.1.2.3 | 1423791_._3_._peg_._109 or 1423791_._3_._peg_._1770 or 1423791_._3_._peg_._2015 or 1423791_._3_._peg_._3044 or 1423791_._3_._peg_._414 | -
2-Acetolactate pyruvate-lyase (carboxylating) | TPP + ALCTT <-> Pyruvate + 2-Hydroxyethyl-ThPP | cytosol | 2.2.1.6 | 1423791_._3_._peg_._198 | -
Biuret amidohydrolase | H2O + H+ + Biuret <-> CO2 + NH3 + Urea | cytosol | 3.5.1.84 | 1423791_._3_._peg_._1623 or 1423791_._3_._peg_._457 | -
D-ribose aldose-ketose-isomerase | D-Ribose <-> D-Ribulose | cytosol | 5.3.1.20 | 1423791_._3_._peg_._2458 | -
isopentadecanoyl-lipoteichoic acid synthesis (n=24), unlinked, D-alanine substituted | 24 ATP + 24 D-Alanine + Isopentadecanoyllipoteichoic acid (n=24), linked, unsubstituted -> 24 PPi + 24 AMP + 48 H+ + Isopentadecanoyllipoteichoic acid (n=24), linked, D-alanine substituted | cytosol | - | 1423791_._3_._peg_._1496 | -
14-methyl-trans-pentadec-2-enoyl-ACP:NAD+ oxidoreductase (A-specific) | NADH + H+ + 14-methyl-trans-pentadec-2-enoyl-ACP -> NAD + 14-methyl-pentadecanoyl-ACP | cytosol | 1.3.1.0 | 1423791_._3_._peg_._1396 | -
Undecaprenyl-diphospho-N-acetylmuramoyl-(N-acetylglucosamine)- | ATP + NH3 + Undecaprenyl-diphospho-N-acetylmuramoyl-(N-acetylglucosamine)-L-alanyl-D-glutamyl-L-lysyl-D-alanyl-D-alanine -> ADP + Phosphate + H+ + Undecaprenyl-diphospho-N-acetylmuramoyl-(N-acetylglucosamine)-L-alanyl-D-glutaminyl-L-lysyl-D-alanyl-D-alanine | cytosol | 6.3.1.2 | 1423791_._3_._peg_._2287 | -
10-methyl-trans-undec-2-enoyl-ACP:NAD+ oxidoreductase (A-specific) | NADH + H+ + 10-methyl-trans-undec-2-enoyl-ACP -> NAD + 10-methyl-undecanoyl-ACP | cytosol | 1.3.1.0 | 1423791_._3_._peg_._1396 | -
10-methyl-undecanoyl-ACP:malonyl-[acyl-carrier-protein] C-acyltransferase (decarboxylating) | Malonyl-acyl-carrierprotein- + 10-methyl-undecanoyl-ACP -> CO2 + ACP + 12-methyl-3-oxo-tridecanoyl-ACP | cytosol | 2.3.1.0 | (1423791_._3_._peg_._1406 or 1423791_._3_._peg_._657) and 1423791_._3_._peg_._1402 | -
6-methyl-trans-hept-2-enoyl-ACP:NAD+ oxidoreductase (A-specific) | NADH + H+ + 6-methyl-trans-hept-2-enoyl-ACP -> NAD + 6-methyl-heptanoyl-ACP | cytosol | 1.3.1.0 | 1423791_._3_._peg_._1396 | -
6-methyl-heptanoyl-ACP:malonyl-[acyl-carrier-protein] C-acyltransferase (decarboxylating) | Malonyl-acyl-carrierprotein- + 6-methyl-heptanoyl-ACP -> CO2 + ACP + 8-methyl-3-oxo-nonanoyl-ACP | cytosol | 2.3.1.0 | (1423791_._3_._peg_._1406 or 1423791_._3_._peg_._657) and 1423791_._3_._peg_._1402 | -
guanylate kinase (GMP:dATP) | H+ + dATP + GMP <-> GDP + dADP | cytosol | - | 1423791_._3_._peg_._2318 | -
rxn03282 | NAD + 5beta-Cholestane-3alpha,7alpha,26-triol <-> NADH + H+ + 3alpha,7alpha-Dihydroxy-5beta-cholestan-26-al | cytosol | 1.1.1.1 | 1423791_._3_._peg_._1409 or 1423791_._3_._peg_._3074 or 1423791_._3_._peg_._3273 or 1423791_._3_._peg_._560 or 1423791_._3_._peg_._792 or 1423791_._3_._peg_._952 | -
Isomaltose 6-alpha-D-glucanohydrolase | H2O + Brachiose -> 2 D-Glucose | cytosol | 3.2.1.10 | 1423791_._3_._peg_._1190 or 1423791_._3_._peg_._3188 or 1423791_._3_._peg_._3204 or 1423791_._3_._peg_._3207 | -
RNA transcription | -> RNA transcription | cytosol | - | 1423791_._3_._peg_._1460 and 1423791_._3_._peg_._1521 and 1423791_._3_._peg_._154 and 1423791_._3_._peg_._186 and 1423791_._3_._peg_._187 and 1423791_._3_._peg_._2338 and 1423791_._3_._peg_._877 and 1423791_._3_._peg_._878 and 1423791_._3_._peg_._934 | -
N-Methylhexanamide amidohydrolase | H2O + N-Methylhexanamide <-> Methanamine + Hexanoate | cytosol | 3.5.1.39 | 1423791_._3_._peg_._364 | -
CDP-diacylglycerol synthetase (n-C12:0) | CTP + 1,2-didodecanoyl-sn-glycerol 3-phosphate <-> PPi + H+ + CDP-1,2-didodecanoylglycerol | cytosol | 2.7.7.41 | 1423791_._3_._peg_._1528 | -
alpha-D-Hexose 1-phosphate 1,6-phosphomutase | alpha-D-Hexose 1-phosphate <-> alpha-D-Hexose 6-phosphate | cytosol | 5.4.2.2 | 1423791_._3_._peg_._2035 or 1423791_._3_._peg_._904 | -
Acetyl-CoA:maltose O-acetyltransferase | Acetyl-CoA + Maltose -> CoA + Acetyl-maltose | cytosol | 2.3.1.79 | 1423791_._3_._peg_._1245 or 1423791_._3_._peg_._3278 | -
isotetradecanoyl-lipoteichoic acid synthesis (n=24), unlinked, D-alanine substituted | 24 ATP + 24 D-Alanine + Isotetradecanoyllipoteichoic acid (n=24), linked, unsubstituted -> 24 PPi + 24 AMP + 48 H+ + Isotetradecanoyllipoteichoic acid (n=24), linked, D-alanine substituted | cytosol | - | 1423791_._3_._peg_._1496 | -
aminopeptidase | H2O + Ala-Leu -> L-Alanine + L-Leucine | cytosol | 3.4.13.18 | 1423791_._3_._peg_._1823 or 1423791_._3_._peg_._2301 | -
3',5'-Cyclic-nucleotide 5'-nucleotidohydrolase | H2O + 3',5'-Cyclic nucleotide <-> Nucleoside 5'-phosphate | cytosol | 3.1.4.17 | 1423791_._3_._peg_._3373 | -
Secondary_alcohol:NAD+ oxidoreductase | NAD + Secondary alcohol <-> NADH + H+ + Ketone | cytosol | 1.1.1.1 | 1423791_._3_._peg_._1409 or 1423791_._3_._peg_._3074 or 1423791_._3_._peg_._3273 or 1423791_._3_._peg_._560 or 1423791_._3_._peg_._792 or 1423791_._3_._peg_._952 | -
myristoyl-lipoteichoic acid synthesis (n=24), linked, glucose substituted | 24 UDP-glucose + Myristoyllipoteichoic acid (n=24), linked, unsubstituted <-> 24 UDP + Myristoyllipoteichoic acid (n=24), linked, glucose substituted | cytosol | 2.4.1.52 | 1423791_._3_._peg_._1715 or 1423791_._3_._peg_._1716 or 1423791_._3_._peg_._1717 | -
Protein biosynthesis | -> Protein biosynthesis | cytosol | - | (1423791_._3_._peg_._166 or 1423791_._3_._peg_._1675) and (1423791_._3_._peg_._193 or 1423791_._3_._peg_._2936) and (1423791_._3_._peg_._2276 or 1423791_._3_._peg_._628) and 1423791_._3_._peg_._140 and 1423791_._3_._peg_._141 and 1423791_._3_._peg_._1463 and 1423791_._3_._peg_._1464 and 1423791_._3_._peg_._1472 and 1423791_._3_._peg_._1479 and 1423791_._3_._peg_._1480 and 1423791_._3_._peg_._153 and 1423791_._3_._peg_._1534 and 1423791_._3_._peg_._155 and 1423791_._3_._peg_._156 and 1423791_._3_._peg_._1597 and 1423791_._3_._peg_._1598 and 1423791_._3_._peg_._160 and 1423791_._3_._peg_._161 and 1423791_._3_._peg_._162 and 1423791_._3_._peg_._163 and 1423791_._3_._peg_._164 and 1423791_._3_._peg_._165 and 1423791_._3_._peg_._1650 and 1423791_._3_._peg_._167 and 1423791_._3_._peg_._168 and 1423791_._3_._peg_._169 and 1423791_._3_._peg_._170 and 1423791_._3_._peg_._171 and 1423791_._3_._peg_._172 and 1423791_._3_._peg_._1723 and 1423791_._3_._peg_._173 and 1423791_._3_._peg_._174 and 1423791_._3_._peg_._175 and 1423791_._3_._peg_._176 and 1423791_._3_._peg_._177 and 1423791_._3_._peg_._178 and 1423791_._3_._peg_._179 and 1423791_._3_._peg_._180 and 1423791_._3_._peg_._183 and 1423791_._3_._peg_._184 and 1423791_._3_._peg_._1966 and 1423791_._3_._peg_._2003 and 1423791_._3_._peg_._2008 and 1423791_._3_._peg_._2099 and 1423791_._3_._peg_._2215 and 1423791_._3_._peg_._2217 and 1423791_._3_._peg_._2218 and 1423791_._3_._peg_._2241 and 1423791_._3_._peg_._2264 and 1423791_._3_._peg_._2265 and 1423791_._3_._peg_._2298 and 1423791_._3_._peg_._2300 and 1423791_._3_._peg_._2323 and 1423791_._3_._peg_._2331 and 1423791_._3_._peg_._2343 and 1423791_._3_._peg_._2347 and 1423791_._3_._peg_._2926 and 1423791_._3_._peg_._2967 and 1423791_._3_._peg_._2983 and 1423791_._3_._peg_._346 and 1423791_._3_._peg_._382 and 1423791_._3_._peg_._390 and 1423791_._3_._peg_._622 and 1423791_._3_._peg_._623 and 1423791_._3_._peg_._633 and 1423791_._3_._peg_._636 and 1423791_._3_._peg_._65 and 1423791_._3_._peg_._66 and 1423791_._3_._peg_._67 and 1423791_._3_._peg_._920 and 1423791_._3_._peg_._922 and 1423791_._3_._peg_._924 and 1423791_._3_._peg_._933 and 1423791_._3_._peg_._973 | -
CDP-diacylglycerol synthetase (n-C16:1) | CTP + 1,2-dihexadec-9-enoyl-sn-glycerol 3-phosphate <-> PPi + H+ + CDP-1,2-dihexadec-9-enoylglycerol | cytosol | 2.7.7.41 | 1423791_._3_._peg_._1528 | -
anteisopentadecanoyl-phosphatidate cytidylyltransferase | CTP + 1,2-dianteisopentadecanoyl-sn-glycerol 3-phosphate <-> PPi + H+ + CDP-1,2-dianteisopentadecanoylglycerol | cytosol | 2.7.7.41 | 1423791_._3_._peg_._1528 | -
palmitoyl-lipoteichoic acid synthesis (n=24), unlinked, D-alanine substituted | 24 ATP + 24 D-Alanine + Palmitoyllipoteichoic acid (n=24), linked, unsubstituted -> 24 PPi + 24 AMP + 48 H+ + Palmitoyllipoteichoic acid (n=24), linked, D-alanine substituted | cytosol | - | 1423791_._3_._peg_._1496 | -
isohexadecanoyl-lipoteichoic acid synthesis (n=24), unlinked, D-alanine substituted | 24 ATP + 24 D-Alanine + Isohexadecanoyllipoteichoic acid (n=24), linked, unsubstituted -> 24 PPi + 24 AMP + 48 H+ + Isohexadecanoyllipoteichoic acid (n=24), linked, D-alanine substituted | cytosol | - | 1423791_._3_._peg_._1496 | -
Maltodextrin glucosidase (dextrin) | 5 H2O + Dextrin -> 6 D-Glucose | cytosol | - | 1423791_._3_._peg_._1190 or 1423791_._3_._peg_._3188 or 1423791_._3_._peg_._3204 or 1423791_._3_._peg_._3207 | -
anteisopentadecanoyl-lipoteichoic acid synthesis (n=24), linked, glucose substituted | 24 UDP-glucose + Anteisopentadecanoyllipoteichoic acid (n=24), linked, unsubstituted <-> 24 UDP + Anteisopentadecanoyllipoteichoic acid (n=24), linked, glucose substituted | cytosol | 2.4.1.52 | 1423791_._3_._peg_._1715 or 1423791_._3_._peg_._1716 or 1423791_._3_._peg_._1717 | -
UDPglucosamine 4-epimerase | UDP-glucosamine <-> UDP-galactosamine | cytosol | 5.1.3.16 | 1423791_._3_._peg_._1111 or 1423791_._3_._peg_._1578 or 1423791_._3_._peg_._3286 or 1423791_._3_._peg_._594 or 1423791_._3_._peg_._8 | -
Arbutin 6-phosphate glucohydrolase | H2O + Arbutin-6P <-> D-glucose-6-phosphate + Quinol | cytosol | 3.2.1.86 | 1423791_._3_._peg_._1184 or 1423791_._3_._peg_._2657 or 1423791_._3_._peg_._2658 or 1423791_._3_._peg_._2977 or 1423791_._3_._peg_._3257 or 1423791_._3_._peg_._3307 or 1423791_._3_._peg_._530 | -
trehalose 6-phosphate:phosphate b-D-glucosyltransferase | Phosphate + Trehalose 6-phosphate <-> D-glucose-6-phosphate + beta-D-Glucose 1-phosphate | cytosol | 2.4.1.216 | 1423791_._3_._peg_._903 | -
6-phospho-beta-glucosidase | H2O + Salicin-6P -> D-glucose-6-phosphate + Saligenin | cytosol | - | 1423791_._3_._peg_._1184 or 1423791_._3_._peg_._2657 or 1423791_._3_._peg_._2658 or 1423791_._3_._peg_._2977 or 1423791_._3_._peg_._3257 or 1423791_._3_._peg_._3307 or 1423791_._3_._peg_._530 | -
citrate oxaloacetate-lyase (forming acetate from the pro-S carboxymethyl group of citrate) | Citrate <-> Acetate + Oxaloacetate | cytosol | 4.1.3.6 | 1423791_._3_._peg_._103 or 1423791_._3_._peg_._102 or 1423791_._3_._peg_._104 | -
ATP:erythritol 4-phosphotransferase | ATP + Phycite <-> ADP + D-Erythritol 4-phosphate | cytosol | 2.7.1.27 | 1423791_._3_._peg_._2838 or 1423791_._3_._peg_._3025 or 1423791_._3_._peg_._472 | -
3-Oxooctodecanoyl-ACP:malonyl-[acyl-carrier-protein] C-acyltransferase (decarboxylating) | hexadecanoyl-acp + Malonyl-acyl-carrierprotein- -> CO2 + ACP + 3-Oxooctodecanoyl-ACP | cytosol | 2.3.1.0 | (1423791_._3_._peg_._1406 or 1423791_._3_._peg_._657) and 1423791_._3_._peg_._1402 | -
rxn04132 | H2O + 5-Hydroxyisourate -> CO2 + H+ + (R)-Allantoin | cytosol | - | - | -
L-Lactate dehydrogenase (menaquinone) | L-Lactate + Menaquinone 8 -> Pyruvate + Menaquinol 8 | cytosol | 1.1.2.3 | 1423791_._3_._peg_._109 or 1423791_._3_._peg_._1770 or 1423791_._3_._peg_._2015 or 1423791_._3_._peg_._3044 or 1423791_._3_._peg_._414 | -
anteisopentadecanoyl-lipoteichoic acid synthesis (n=24), unlinked, D-alanine substituted | 24 ATP + 24 D-Alanine + Anteisopentadecanoyllipoteichoic acid (n=24), linked, unsubstituted -> 24 PPi + 24 AMP + 47 H+ + Anteisopentadecanoyllipoteichoic acid (n=24), linked, D-alanine substituted | cytosol | - | 1423791_._3_._peg_._1496 | -
Se-Adenosylselenohomocysteine hydrolase | H2O + Se-Adenosylselenohomocysteine <-> Adenosine + Selenohomocysteine | cytosol | 3.3.1.1 | 1423791_._3_._peg_._1552 | -
L-Serine hydro-lyase (adding homocysteine) | L-Serine + Selenohomocysteine <-> H2O + Selenocystathionine | cytosol | 4.2.1.22 | 1423791_._3_._peg_._1826 | -
ATP:protein-L-histidine N(pi)-phosphotransferase | ATP + Protein histidine <-> ADP + H+ + Protein N-pros-phosphohistidine | cytosol | 2.7.13.1 | 1423791_._3_._peg_._1910 or 1423791_._3_._peg_._3225 | -
isotetradecanoyl-lipoteichoic acid synthesis (n=24), linked, glucose substituted | 24 UDP-glucose + Isotetradecanoyllipoteichoic acid (n=24), linked, unsubstituted <-> 24 UDP + Isotetradecanoyllipoteichoic acid (n=24), linked, glucose substituted | cytosol | 2.4.1.52 | 1423791_._3_._peg_._1715 or 1423791_._3_._peg_._1716 or 1423791_._3_._peg_._1717 | -
CDP-diacylglycerol synthetase (n-C18:1) | CTP + 1,2-dioctadec-11-enoyl-sn-glycerol 3-phosphate <-> PPi + H+ + CDP-1,2-dioctadec-11-enoylglycerol | cytosol | 2.7.7.41 | 1423791_._3_._peg_._1528 | -
rxn06750 | CMP-N-acetylneuraminate + GM2 <-> CMP + H+ + GD2 | cytosol | 2.4.99.8 | 1423791_._3_._peg_._2308 | -
malonate carboxy-lyase (biotin-independent/biotin-dependent) | H+ + Malonate -> CO2 + Acetate | cytosol | 4.1.1.88, 4.1.1.89 | 1423791_._3_._peg_._1420 and 1423791_._3_._peg_._1421 | -
CDP-diacylglycerol synthetase (n-C16:0) | CTP + 1,2-dihexadecanoyl-sn-glycerol 3-phosphate <-> PPi + H+ + CDP-1,2-dihexadecanoylglycerol | cytosol | 2.7.7.41 | 1423791_._3_._peg_._1528 | -
PPTT | Isopentenyldiphosphate + pendp -> PPi + H+ + all-trans-Hexaprenyl diphosphate | cytosol | 2.5.1.-, 2.5.1.33 | (1423791_._3_._peg_._152 or 1423791_._3_._peg_._78) or 1423791_._3_._peg_._151 | -
trans-hexaprenyltranstransferase | Isopentenyldiphosphate + all-trans-Hexaprenyl diphosphate -> PPi + H+ + all-trans-Heptaprenyl diphosphate | cytosol | 2.5.1.-, 2.5.1.30 | (1423791_._3_._peg_._152 or 1423791_._3_._peg_._78) and 1423791_._3_._peg_._151 | -
rxn12008 | Isopentenyldiphosphate + all-trans-Heptaprenyl diphosphate -> PPi + H+ + Farnesylfarnesylgeraniol | cytosol | 2.5.1.- | - | -
4-methyl-trans-pent-2-enoyl-ACP:NAD+ oxidoreductase (A-specific) | NADH + H+ + 4-methyl-trans-pent-2-enoyl-ACP -> NAD + 4-methyl-pentanoyl-ACP | cytosol | 1.3.1.0 | 1423791_._3_._peg_._1396 | -
4-methyl-pentanoyl-ACP:malonyl-[acyl-carrier-protein] C-acyltransferase (decarboxylating) | Malonyl-acyl-carrierprotein- + 4-methyl-pentanoyl-ACP -> CO2 + ACP + 6-methyl-3-oxo-heptanoyl-ACP | cytosol | 2.3.1.0 | (1423791_._3_._peg_._1406 or 1423791_._3_._peg_._657) and 1423791_._3_._peg_._1402 | -
12-methyl-trans-tridec-2-enoyl-ACP:NAD+ oxidoreductase (A-specific) | NADH + H+ + 12-methyl-trans-tridec-2-enoyl-ACP -> NAD + 12-methyl-tridecanoyl-ACP | cytosol | 1.3.1.0 | 1423791_._3_._peg_._1396 | -
12-methyl-tridecanoyl-ACP:malonyl-[acyl-carrier-protein] C-acyltransferase (decarboxylating) | Malonyl-acyl-carrierprotein- + 12-methyl-tridecanoyl-ACP -> CO2 + ACP + 14-methyl-3-oxo-pentadecanoyl-ACP | cytosol | 2.3.1.0 | (1423791_._3_._peg_._1406 or 1423791_._3_._peg_._657) and 1423791_._3_._peg_._1402 | -
[Protein]-L-serine epimerase | Protein serine <-> [Protein]-D-serine | cytosol | 5.1.1.16 | 1423791_._3_._peg_._337 | -
ADP:D-ribose-5-phosphate adenylyltransferase | ADP + ribose-5-phosphate <-> Phosphate + ADPribose | cytosol | 2.7.7.35 | 1423791_._3_._peg_._1813 | -
CMP-N-acetylneuraminate:alpha-N-acetylneuraminyl-2,3-beta-D-galactoside alpha-2,8-N-acetylneuraminyltransferase | CMP-N-acetylneuraminate + alpha-N-Acetylneuraminyl-2,3-beta-D-galactosyl-R <-> CMP + H+ + alpha-N-Acetylneuraminyl-2,8-alpha-N-acetylneuraminyl-2,3-beta-D- galactosyl-R | cytosol | 2.4.99.8 | 1423791_._3_._peg_._2308 | -
isohexadecanoyl-lipoteichoic acid synthesis (n=24), linked, glucose substituted | 24 UDP-glucose + Isohexadecanoyllipoteichoic acid (n=24), linked, unsubstituted <-> 24 UDP + Isohexadecanoyllipoteichoic acid (n=24), linked, glucose substituted | cytosol | 2.4.1.52 | 1423791_._3_._peg_._1715 or 1423791_._3_._peg_._1716 or 1423791_._3_._peg_._1717 | -
Lysolecithin 2,3-acylmutase | 3-Lysolecithin <-> 2-Lysolecithin | cytosol | 5.4.1.1 | 1423791_._3_._peg_._2827 | -
ADP:alpha-D-aldose-1-phosphate adenylyltransferase | ADP + beta-L-Aldose 1-phosphate <-> Phosphate + H+ + ADP-aldose | cytosol | 2.7.7.36 | 1423791_._3_._peg_._2090 | -
isopentadecanoyl-phosphatidate cytidylyltransferase | CTP + 1,2-diisopentadecanoyl-sn-glycerol 3-phosphate <-> PPi + H+ + CDP-1,2-diisopentadecanoylglycerol | cytosol | 2.7.7.41 | 1423791_._3_._peg_._1528 | -
Dihydrolipoamide:NAD+ oxidoreductase | NAD + Dihydrolipoamide <-> NADH + H+ + Lipoamide | cytosol | 1.8.1.4 | 1423791_._3_._peg_._1619 | -
6-phospho-beta-D-glucosyl-(1->4)-D-glucose 6-phosphoglucohydrolase | H2O + cellobiose 6-phoshate -> D-Glucose + D-glucose-6-phosphate | cytosol | 3.2.1.86 | (1423791_._3_._peg_._1184 or 1423791_._3_._peg_._2657 or 1423791_._3_._peg_._2658 or 1423791_._3_._peg_._2977 or 1423791_._3_._peg_._3257 or 1423791_._3_._peg_._3307 or 1423791_._3_._peg_._530) or (1423791_._3_._peg_._1184 or 1423791_._3_._peg_._2657 or 1423791_._3_._peg_._2658 or 1423791_._3_._peg_._2977 or 1423791_._3_._peg_._3257 or 1423791_._3_._peg_._3307 or 1423791_._3_._peg_._530) | -
8-methyl-trans-non-2-enoyl-ACP:NAD+ oxidoreductase (A-specific) | NADH + H+ + 8-methyl-trans-non-2-enoyl-ACP -> NAD + 8-methyl-nonanoyl-ACP | cytosol | 1.3.1.0 | 1423791_._3_._peg_._1396 | -
8-methyl-nonanoyl-ACP:malonyl-[acyl-carrier-protein] C-acyltransferase (decarboxylating) | Malonyl-acyl-carrierprotein- + 8-methyl-nonanoyl-ACP -> CO2 + ACP + 10-methyl-3-oxo-undecanoyl-ACP | cytosol | 2.3.1.0 | (1423791_._3_._peg_._1406 or 1423791_._3_._peg_._657) and 1423791_._3_._peg_._1402 | -
Undecaprenyl-diphospho-N-acetylmuramoyl-(N-acetylglucosamine)- | ATP + NH3 + Undecaprenyl-diphospho-N-acetylmuramoyl--N-acetylglucosamine-L-ala-D-glu-meso-2-6-diaminopimeloyl-D-ala-D-ala -> ADP + Phosphate + H+ + Undecaprenyl-diphospho-N-acetylmuramoyl-(N-acetylglucosamine)-L-alanyl-D-glutaminyl-meso-2,6-diaminopimeloyl-D-alanyl-D-alanine | cytosol | 6.3.1.2 | 1423791_._3_._peg_._2287 | -
adenylate kinase (Inorganic triphosphate) | AMP + Triphosphate <-> ADP + PPi | cytosol | - | 1423791_._3_._peg_._158 | -
rxn04133 | H2O + 5-Hydroxyisourate -> CO2 + H+ + Allantoin | cytosol | - | - | -
Acetamide amidohydrolase | H2O + Acetamide -> NH3 + Acetate | cytosol | 3.5.1.4 | 1423791_._3_._peg_._2984 | -
hydrogen peroxide reductase (thioredoxin) | H2O2 + trdrd -> 2 H2O + trdox | cytosol | 1.11.1.- | Thioredoxin or Thioredoxin or Thioredoxin | -
trans-Octodec-2-enoyl-ACP:NAD+ oxidoreductase (A-specific) | NADH + H+ + trans-Octodec-2-enoyl-ACP -> NAD + Octodecanoyl-ACP | cytosol | 1.3.1.0 | 1423791_._3_._peg_._1396 | -
2-Methylpropanoyl-CoA:oxygen 2,3-oxidoreductase | O2 + 2 Isobutyryl-CoA -> 2 H2O + 2 Methacrylyl-CoA | cytosol | 1.3.99.2 | 1423791_._3_._peg_._2447 or 1423791_._3_._peg_._2449 | -
CDP-diacylglycerol synthetase (n-C14:0) | CTP + 1,2-ditetradecanoyl-sn-glycerol 3-phosphate <-> PPi + H+ + CDP-1,2-ditetradecanoylglycerol | cytosol | 2.7.7.41 | 1423791_._3_._peg_._1528 | -
S-Alkyl-L-cysteine S-oxide alkyl-sulfenate-lyase | S-Alkyl-L-cysteine S-oxide <-> Dehydroalanine + Alkyl sulfenate | cytosol | 4.4.1.4 | 1423791_._3_._peg_._2625 | -
2-dehydropantoate formaldehyde-lyase (3-methyl-2-oxobutanoate-forming) | 2-Dehydropantoate <-> Formaldehyde + 3-Methyl-2-oxobutanoate | cytosol | 2.1.2.11, 4.1.2.12 | 1423791_._3_._peg_._2591 | -
formaldehyde:NAD+ oxidoreductase (mycothiol-formylating) | NAD + Formaldehyde + Mycothiol <-> NADH + H+ + S-Formylmycothiol | cytosol | 1.2.1.-, 1.2.1.66 | 1423791_._3_._peg_._3595 | -
rxn11584 | H2O + Aryl dialkyl phosphate <-> H+ + Phenol + Dialkyl phosphate | cytosol | 3.1.8.1 | 1423791_._3_._peg_._2714 | -
Adenosine 3',5'-bisphosphate 3'-phosphohydrolase | H2O + Adenosine 3-5-bisphosphate -> Phosphate + AMP | cytosol | 3.1.3.7 | - | -
TECA4S | H2O + 30 UDP-glucose + 30 UDP-N-acetyl-D-galactosamine -> 30 UDP + 30 H+ + 30 UMP + tcam | cytosol | - | - | -
CDP-glycerol:poly(glycerophosphate) glycerophosphotransferase | 45 CDPglycerol + N-Acetyl-beta-D-mannosaminyl-1,4-N-acetyl-D- glucosaminyldiphosphoundecaprenol -> 45 CMP + 45 H+ + Prenol-45n teichoic acid | cytosol | 2.7.8.12 | - | -
Poly(glycerol-phosphate) alpha-glucosyltransferase | 45 UDP-glucose + Prenol-45n teichoic acid <-> 45 UDP + Prenol-45n teichoic acid-glucose substituted | cytosol | 2.4.1.52 | 1423791_._3_._peg_._1715 or 1423791_._3_._peg_._1716 or 1423791_._3_._peg_._1717 | -
D-alanine-poly(phosphoribitol) ligase | 45 ATP + 45 D-Alanine + Prenol-45n teichoic acid -> 45 PPi + 45 AMP + 90 H+ + Prenol-45n teichoic acid-alanine substituted | cytosol | 6.1.1.13 | 1423791_._3_._peg_._1496 and 1423791_._3_._peg_._1498 and 1423791_._3_._peg_._1499 | -
2-octaprenyl-6-methoxyphenol hydroxylase | O2 + 2-Octaprenyl-6-methoxyphenol -> H2O + 2-Octaprenyl-6-methoxy-1,4-benzoquinone | cytosol | - | - | -
Lysophospholipase L2 (2-acylglycerophosphoglycerol, n-C18:0) | H+ + ocdca + Glycerophosphoglycerol -> H2O + 2-Acyl-sn-glycero-3-phosphoglycerol octadecanoyl | cytosol | 3.1.1.5 | - | -
Phospholipase A1 (phosphatidylglycerol, n-C18:0) (periplasm) | H+ + ocdca + 2-Acyl-sn-glycero-3-phosphoglycerol octadecanoyl -> H2O + Phosphatidylglycerol dioctadecanoyl | cytosol | 3.1.1.32 | - | -
stearoyl-cardiolipin synthase | 2 Phosphatidylglycerol dioctadecanoyl -> Glycerol + Stearoylcardiolipin (B. subtilis) | cytosol | - | - | -
2-octaprenylphenol hydroxylase | O2 + 2 2-Octaprenylphenol -> 2 2-Octaprenyl-6-hydroxyphenol | cytosol | - | - | -
Lysophospholipase L2 (2-acylglycerophosphoethanolamine, n-C18:0) | H+ + Glycerophosphoethanolamine + ocdca -> H2O + 2-Acyl-sn-glycero-3-phosphoethanolamine (n-C18:0) | cytosol | 3.1.1.5 | - | -
Phospholipase A1 (phosphatidylethanolamine, n-C18:0) (periplasm) | H+ + ocdca + 2-Acyl-sn-glycero-3-phosphoethanolamine (n-C18:0) -> H2O + phosphatidylethanolamine dioctadecanoyl | cytosol | 3.1.1.32 | - | -
L-Serine hydro-lyase (adding homocysteine) | L-Serine + Homocysteine <-> H2O + Cystathionine | cytosol | 4.2.1.22 | 1423791_._3_._peg_._1826 or 1423791_._3_._peg_._1826 | -
Cystathionine L-homocysteine-lyase (deaminating) | H2O + Cystathionine -> NH3 + Pyruvate + Homocysteine | cytosol | 4.4.1.8 | 1423791_._3_._peg_._2625 | -
Methyltransferase | S-Adenosyl-L-methionine + Tetrahydropteroyltri-L-glutamate -> S-Adenosyl-homocysteine + H+ + 5-Methyltetrahydropteroyltri-L-glutamate | cytosol | 2.1.1.- | 1423791_._3_._peg_._2087 or 1423791_._3_._peg_._815 | -
S-Adenosyl-L-methionine:unsaturated-phospholipid methyltransferase (methenylating) | S-Adenosyl-L-methionine + Phospholipid olefinic fatty acid <-> S-Adenosyl-homocysteine + H+ + Phospholipid methylene fatty acid | cytosol | 2.1.1.16 | 1423791_._3_._peg_._1156 | -
S-adenosylmethione:2-demthylmenaquinone methyltransferase (menaquinone 7) | S-Adenosyl-homocysteine + H+ + Menaquinone 7 -> S-Adenosyl-L-methionine + 2dmmq7 | cytosol | - | - | -
1,4-dihydroxy-2-naphthoate octaprenyltransferase | NADH + CO2 + PPi + H+ + 2dmmq7 -> NAD + 1-4-Dihydroxy-2-naphthoate + all-trans-Heptaprenyl diphosphate | cytosol | - | - | -
ADP:alpha-D-aldose-1-phosphate adenylyltransferase | ADP + Glucose-1-phosphate <-> Phosphate + ADPglucose | cytosol | 2.7.7.36 | 1423791_._3_._peg_._2090 | -
glycogen synthase (ADPGlc) | ADPglucose + glycogen(n-1) <-> ADP + Glycogen | cytosol | 2.4.1.21 | 1423791_._3_._peg_._909 | -
1,4-alpha-glucan-branching enzyme | Phosphate + Glycogen <-> Glucose-1-phosphate + glycogen(n-1) | cytosol | - | 1423791_._3_._peg_._908 | -
biotin-carboxyl-carrier-protein:carbon-dioxide ligase (ADP-forming) | ATP + H2CO3 + Holo-[carboxylase] <-> ADP + Phosphate + H+ + Carboxybiotin-carboxyl-carrier protein | cytosol | 6.3.4.14 | (1423791_._3_._peg_._1399 or 1423791_._3_._peg_._400) and 1423791_._3_._peg_._1401 | -
Acetyl-CoA:carbon-dioxide ligase (ADP-forming) | Acetyl-CoA + Carboxybiotin-carboxyl-carrier protein -> Malonyl-CoA + Holo-[carboxylase] | cytosol | 6.4.1.2 | (1423791_._3_._peg_._1397 or 1423791_._3_._peg_._652) and (1423791_._3_._peg_._1398 or 1423791_._3_._peg_._653) | -